A KEGG organism pathway
Organism: Pseudonocardia sp. HH130629-09 (Prokaryotes > Bacteria > Actinomycetota > Pseudonocardia)
The steps and any description are KEGG's general ones. This genome's genes are matched to them by orthology.

## Reactions
- Cholesterol => Cholest-4-en-3-one. Cholesterol + Oxygen <=> Cholest-4-en-3-one + Hydrogen peroxide (R01459, EC 1.1.3.6). Catalysed by cholesterol oxidase: XF36_12045.
- 3-Hydroxy-9,10-secoandrosta-1,3,5(10)-triene-9,17-dione => 3,4-Dihydroxy-9,10-secoandrosta-1,3,5(10)-triene-9,17-dione. 3-Hydroxy-9,10-secoandrosta-1,3,5(10)-triene-9,17-dione + Reduced FMN + Oxygen <=> 3,4-Dihydroxy-9,10-secoandrosta-1,3,5(10)-triene-9,17-dione + FMN + H2O (R09819, EC 1.14.14.12). Catalysed by 3-hydroxy-9,10-secoandrosta-1,3,5(10)-triene-9,17-dione monooxygenase reductase component: XF36_14940.

The pathway described above: Steroid degradation - Pseudonocardia sp. HH130629-09
KEGG pathway pseh00984
Class: Metabolism > Xenobiotics biodegradation and metabolism
